One subsystem of Genome-scale model of Yarrowia lipolytica W29 (yhong075-sketch/iyali26_gem), a genome-scale metabolic model of Yarrowia lipolytica: 28 reactions and 29 genes.

1. homoserine O-trans-acetylase, EC 2.3.1.31
   acetyl-CoA + L-homoserine → CoA + O-acetyl-L-homoserine  (cytoplasm)
   Genes: YALI1_C33270g [YALI1C33270g] or COBRAProtein427 [YALI1E01235g]

2. cystathionine gamma-synthase, EC 2.5.1.48
   L-cysteine + O-acetyl-L-homoserine → acetate + L-cystathionine  (cytoplasm)
   Genes: YALI1_D21408g [YALI1D21408g]

3. cystathionine b-lyase, EC 4.4.1.8, 4.4.1.13
   H2O + L-cystathionine → pyruvate + ammonium + L-homocysteine  (cytoplasm)
   Genes: YALI1_D00614g [YALI1D00614g]

4. 5-methyltetrahydropteroyltriglutamate-homocysteine S-methyltransferase, EC 2.1.1.14
   5-methyltetrahydropteroyltri-L-glutamic acid + L-homocysteine → L-methionine + tetrahydropteroyltri-L-glutamic acid  (cytoplasm)
   Genes: COBRAProtein64 [YALI1E15659g]

5. methionine adenosyltransferase, EC 2.5.1.6
   H2O + L-methionine + ATP + H+_p+1 → phosphate + diphosphate + S-adenosyl-L-methionine  (cytoplasm)
   Genes: YALI1_B19079g [YALI1B19079g]

6. adenosylmethionine decarboxylase, EC 4.1.1.50
   S-adenosyl-L-methionine → CO2 + S-adenosylmethioninamine  (cytoplasm)
   Genes: COBRAProtein106 [YALI1D09712g] or YALI1_E24149g [YALI1E24149g]

7. spermidine synthase, EC 2.5.1.16
   S-adenosylmethioninamine + putrescine → 3 H+_p+1 + 5'-S-methyl-5'-thioadenosine + spermidine  (cytoplasm)
   Genes: YALI1_E05701g [YALI1E05701g] or YALI1_E39295g [YALI1E39295g]

8. 2-keto-4-methylthiobutyrate transamination, EC 2.6.1.57
   4-methylthio-2-oxobutanoate + L-glutamate + H+_p+1 → 2-oxoglutarate + L-methionine  (cytoplasm)

9. 3-sulfino-L-alanine:2-oxoglutarate aminotransferase, EC 2.6.1.1
   H+_p+1 + 2-oxoglutarate + 3-Sulfino-L-alanine → L-glutamate + 3-Sulfinylpyruvate  (cytoplasm)
   Genes: YALI1_B03198g [YALI1B03198g] or YALI1_F36966g [YALI1F36966g]

10. NO NAME
   H2O + 3-Sulfinylpyruvate → pyruvate + H+_p+1 + sulphite  (cytoplasm)

11. 5-methylthioribose-1-phosphate isomerase, EC 5.3.1.23
   S-methyl-5-thio-alpha-D-ribose 1-phosphate + 2 H+_p+1 ⇌ S-methyl-5-thio-D-ribulose 1-phosphate  (cytoplasm)
   Genes: COBRAProtein66 [YALI1A16642g]

12. 5-methylthio-5-deoxy-D-ribulose 1-phosphate dehydratase, EC 4.2.1.109
   S-methyl-5-thio-D-ribulose 1-phosphate → 5-(methylsulfanyl)-2,3-dioxopentyl phosphate + H2O + 2 H+_p+1  (cytoplasm)
   Genes: COBRAProtein65 [YALI1C28497g]

13. cysteine synthase, EC 2.5.1.47
   hydrogen sulfide + O-acetyl-L-serine + H+_p+1 → acetate + L-cysteine  (cytoplasm)
   Genes: COBRAProtein257 [YALI1E10364g] or YALI1_F18920g [YALI1F18920g] or YALI1_D33380g [YALI1D33380g]

14. O-succinylhomoserine lyase (L-cysteine), EC 2.5.1.48, 4.4.1.1, 4.4.1.13
   L-cysteine + O-succinyl-L-homoserine ⇌ L-cystathionine + succinate  (cytoplasm)
   Genes: YALI1_D00614g [YALI1D00614g] or YALI1_F08705g [YALI1F08705g]

15. L-Cysteine:oxygen oxidoreductase, EC 1.13.11.20
   oxygen + L-cysteine → H+_p+1 + 3-Sulfino-L-alanine  (cytoplasm)
   Genes: COBRAProtein1042 [YALI1F15367g]

16. O-acetylhomoserine (thiol)-lyase, EC 2.5.1.49
   O-acetyl-L-homoserine + hydrogen sulfide + H+_p+1 → L-homocysteine + acetate  (cytoplasm)
   Genes: YALI1_D33380g [YALI1D33380g]

17. homocysteine S-methyltransferase, EC 2.1.1.10, 2.1.1.-
   L-homocysteine + S-adenosyl-L-methionine → L-methionine + S-adenosyl-L-homocysteine + H+_p+1  (cytoplasm)
   Genes: YALI1_F32969g [YALI1F32969g]

18. adenosylhomocysteinase, EC 3.3.1.1, 3.13.2.1
   H2O + S-adenosyl-L-homocysteine → L-homocysteine + adenosine  (cytoplasm)
   Genes: YALI1_F15517g [YALI1F15517g]

19. L-Cysteine:2-oxoglutarate aminotransferase, EC 2.6.1.1
   2-oxoglutarate + L-cysteine ⇌ L-glutamate + Mercaptopyruvate  (cytoplasm)
   Genes: YALI1_B03198g [YALI1B03198g] or YALI1_F36966g [YALI1F36966g]

20. 3-Mercaptopyruvate:cyanide sulfurtransferase, EC 2.8.1.2
   sulphite + Mercaptopyruvate → pyruvate + Thiosulfate  (cytoplasm)
   Genes: YALI1_F30877g [YALI1F30877g]

21. O3-acetyl-L-serine:thiosulfate 2-amino-2-carboxyethyltransferase (reducing, L-cysteine-forming); O3-acetyl-L-serine acetate-lyase (thiosulfate-reducing, L-cysteine-forming), EC 2.5.1.47
   O-acetyl-L-serine + Thiosulfate + Thioredoxin → H+_p+1 + acetate + L-cysteine + sulphite + Thioredoxin disulfide  (cytoplasm)
   Genes: YALI1_D33380g [YALI1D33380g] or COBRAProtein257 [YALI1E10364g] or YALI1_F18920g [YALI1F18920g]

22. 2,3-diketo-5-methylthio-1-phosphopentane degradation reaction, EC 1.13.11.54, 1.13.11.53, 3.1.3.77
   5-(methylsulfanyl)-2,3-dioxopentyl phosphate + 3 H2O → 3 H+_p+1 + 4-methylthio-2-oxobutanoate + formate + phosphate  (cytoplasm)
   Genes: COBRAProtein11 [YALI1A14287g] and COBRAProtein12 [YALI1D20706g]

23. 5'-methylthioadenosine phosphorylase, EC 2.4.2.28
   phosphate + 5'-S-methyl-5'-thioadenosine → adenine + S-methyl-5-thio-alpha-D-ribose 1-phosphate + 2 H+_p+1  (cytoplasm)
   Genes: COBRAProtein56 [YALI1B17871g]

24. O-acetylhomoserine (thiol)-lyase, EC 2.5.1.49
   O-acetyl-L-homoserine + methanethiol → L-methionine + acetate  (cytoplasm)
   Genes: YALI1_D33380g [YALI1D33380g]

25. serine O-acetyltransferase, EC 2.3.1.30
   acetyl-CoA + L-serine → CoA + O-acetyl-L-serine  (cytoplasm)

26. O-succinylhomoserine lyase (elimination), EC 2.5.1.48
   O-succinyl-L-homoserine + H2O → ammonium + 2-oxobutanoate + succinate  (cytoplasm)
   Genes: YALI1_C30440g [YALI1C30440g] or YALI1_D21408g [YALI1D21408g] Closed in the default model.

27. L-Serine hydro-lyase, EC 4.3.1.17
   L-serine → H2O + dehydroalanine  (cytoplasm)
   Genes: COBRAProtein470 [YALI1E12987g] or YALI1_B21155g [YALI1B21155g]

28. L-methionine:oxidized-thioredoxin S-oxidoreductase, EC 1.8.4.13, 1.8.4.14
   Thioredoxin + L-Methionine S-oxide → H2O + L-methionine + Thioredoxin disulfide  (cytoplasm)
   Genes: YALI1_F32534g [YALI1F32534g]

Genes: COBRAProtein11, COBRAProtein12, COBRAProtein56, COBRAProtein64, COBRAProtein65, COBRAProtein66, YALI1_F15517g, COBRAProtein106, YALI1_E24149g, YALI1_D00614g, YALI1_D21408g, COBRAProtein257, YALI1_F18920g, YALI1_D33380g, YALI1_F32969g, YALI1_C33270g, COBRAProtein427, YALI1_B19079g, YALI1_F08705g, YALI1_E05701g, YALI1_E39295g, YALI1_C30440g, COBRAProtein470, YALI1_B21155g, COBRAProtein1042, YALI1_B03198g, YALI1_F36966g, YALI1_F30877g, YALI1_F32534g

Subsystem: Cysteine and methionine metabolism